# Biosynthesis of secondary metabolites - Thioalkalivibrio sp. K90mix (part 1 of 2)
KEGG pathway tkm01110
Organism: Thioalkalivibrio sp. K90mix (Prokaryotes > Bacteria > other Gammaproteobacteria > Thioalkalivibrio)
Derived from the reference map by orthology, which does not show that the pathway is active here.
Class: Pathway map

Valine/isoleucine biosynthesis, pyruvate => valine / 2-oxobutanoate => isoleucine (module M00019, complete in this genome)
1. Pyruvate <=> (S)-2-Acetolactate. (S)-2-Acetolactate + CO2 <=> 2 Pyruvate (R00226, EC 2.2.1.6). Catalysed by acetolactate synthase I/II/III large subunit: TK90_0036, TK90_1782; acetolactate synthase I/III small subunit: TK90_1781.
2. (S)-2-Acetolactate <=> 3-Hydroxy-3-methyl-2-oxobutanoic acid (R05071, EC 1.1.1.86). Catalysed by ketol-acid reductoisomerase: TK90_1780.
3. 3-Hydroxy-3-methyl-2-oxobutanoic acid <=> (R)-2,3-Dihydroxy-3-methylbutanoate. (R)-2,3-Dihydroxy-3-methylbutanoate + NADP+ <=> 3-Hydroxy-3-methyl-2-oxobutanoic acid + NADPH + H+ (R04440, EC 1.1.1.86). Catalysed by ketol-acid reductoisomerase: TK90_1780.
- Alternative to steps 2-3: (S)-2-Acetolactate => (R)-2,3-Dihydroxy-3-methylbutanoate. (R)-2,3-Dihydroxy-3-methylbutanoate + NADP+ <=> (S)-2-Acetolactate + NADPH + H+ (R04439, EC 1.1.1.86). Catalysed by ketol-acid reductoisomerase: TK90_1780.
4. (R)-2,3-Dihydroxy-3-methylbutanoate <=> 3-Methyl-2-oxobutanoic acid. (R)-2,3-Dihydroxy-3-methylbutanoate <=> 3-Methyl-2-oxobutanoic acid + H2O (R04441, EC 4.2.1.9). Catalysed by dihydroxy-acid dehydratase: TK90_1221, TK90_2292.
5. 3-Methyl-2-oxobutanoic acid <=> L-Valine. L-Valine + 2-Oxoglutarate <=> 3-Methyl-2-oxobutanoic acid + L-Glutamate (R01214, EC 2.6.1.42). Catalysed by branched-chain amino acid aminotransferase: TK90_0301.
6. New starting compound: 2-Oxobutanoate <=> (S)-2-Aceto-2-hydroxybutanoate. Pyruvate + 2-Oxobutanoate <=> (S)-2-Aceto-2-hydroxybutanoate + CO2 (R08648, EC 2.2.1.6). Catalysed by acetolactate synthase I/II/III large subunit: TK90_0036, TK90_1782; acetolactate synthase I/III small subunit: TK90_1781.
7. (S)-2-Aceto-2-hydroxybutanoate <=> (R)-3-Hydroxy-3-methyl-2-oxopentanoate (R05069, EC 1.1.1.86). Catalysed by ketol-acid reductoisomerase: TK90_1780.
8. (R)-3-Hydroxy-3-methyl-2-oxopentanoate <=> (R)-2,3-Dihydroxy-3-methylpentanoate. (R)-2,3-Dihydroxy-3-methylpentanoate + NADP+ <=> (R)-3-Hydroxy-3-methyl-2-oxopentanoate + NADPH + H+ (R05068, EC 1.1.1.86). Catalysed by ketol-acid reductoisomerase: TK90_1780.
9. (R)-2,3-Dihydroxy-3-methylpentanoate <=> (S)-3-Methyl-2-oxopentanoic acid. (R)-2,3-Dihydroxy-3-methylpentanoate <=> (S)-3-Methyl-2-oxopentanoic acid + H2O (R05070, EC 4.2.1.9). Catalysed by dihydroxy-acid dehydratase: TK90_1221, TK90_2292.
10. (S)-3-Methyl-2-oxopentanoic acid <=> L-Isoleucine. L-Isoleucine + 2-Oxoglutarate <=> (S)-3-Methyl-2-oxopentanoic acid + L-Glutamate (R02199, EC 2.6.1.42). Catalysed by branched-chain amino acid aminotransferase: TK90_0301.

Histidine biosynthesis, PRPP => histidine (module M00026, complete in this genome)
1. 5-Phospho-alpha-D-ribose 1-diphosphate <=> 1-(5-Phospho-D-ribosyl)-ATP. 1-(5-Phospho-D-ribosyl)-ATP + Diphosphate <=> ATP + 5-Phospho-alpha-D-ribose 1-diphosphate (R01071, EC 2.4.2.17). Catalysed by ATP phosphoribosyltransferase: TK90_0380; ATP phosphoribosyltransferase regulatory subunit: TK90_1940.
2. 1-(5-Phospho-D-ribosyl)-ATP <=> Phosphoribosyl-AMP. 1-(5-Phospho-D-ribosyl)-ATP + H2O <=> Phosphoribosyl-AMP + Diphosphate (R04035, EC 3.6.1.31). Catalysed by phosphoribosyl-ATP pyrophosphohydrolase: TK90_0129.
3. Phosphoribosyl-AMP <=> 5-(5-Phospho-D-ribosylaminoformimino)-1-(5-phosphoribosyl)-imidazole-4-carboxamide. Phosphoribosyl-AMP + H2O <=> 5-(5-Phospho-D-ribosylaminoformimino)-1-(5-phosphoribosyl)-imidazole-4-carboxamide (R04037, EC 3.5.4.19). Catalysed by phosphoribosyl-AMP cyclohydrolase: TK90_0677.
4. 5-(5-Phospho-D-ribosylaminoformimino)-1-(5-phosphoribosyl)-imidazole-4-carboxamide <=> N-(5'-Phospho-D-1'-ribulosylformimino)-5-amino-1-(5''-phospho-D-ribosyl)-4-imidazolecarboxamide (R04640, EC 5.3.1.16). Catalysed by phosphoribosylformimino-5-aminoimidazole carboxamide ribotide isomerase: TK90_0127.
5. N-(5'-Phospho-D-1'-ribulosylformimino)-5-amino-1-(5''-phospho-D-ribosyl)-4-imidazolecarboxamide <=> D-erythro-1-(Imidazol-4-yl)glycerol 3-phosphate. N-(5'-Phospho-D-1'-ribulosylformimino)-5-amino-1-(5''-phospho-D-ribosyl)-4-imidazolecarboxamide + L-Glutamine <=> D-erythro-1-(Imidazol-4-yl)glycerol 3-phosphate + 1-(5'-Phosphoribosyl)-5-amino-4-imidazolecarboxamide + L-Glutamate (R04558, EC 4.3.2.10). Catalysed by imidazole glycerol-phosphate synthase subunit HisF: TK90_0128; imidazole glycerol-phosphate synthase subunit HisH: TK90_0126.
6. D-erythro-1-(Imidazol-4-yl)glycerol 3-phosphate <=> 3-(Imidazol-4-yl)-2-oxopropyl phosphate. D-erythro-1-(Imidazol-4-yl)glycerol 3-phosphate <=> 3-(Imidazol-4-yl)-2-oxopropyl phosphate + H2O (R03457, EC 4.2.1.19). Catalysed by imidazoleglycerol-phosphate dehydratase: TK90_0125.
7. 3-(Imidazol-4-yl)-2-oxopropyl phosphate <=> L-Histidinol phosphate. L-Histidinol phosphate + 2-Oxoglutarate <=> 3-(Imidazol-4-yl)-2-oxopropyl phosphate + L-Glutamate (R03243, EC 2.6.1.9). Catalysed by histidinol-phosphate aminotransferase: TK90_0377, TK90_1208.
8. L-Histidinol phosphate <=> L-Histidinol. L-Histidinol phosphate + H2O <=> L-Histidinol + Orthophosphate (R03013, EC 3.1.3.15). Catalysed by histidinol-phosphatase: TK90_2248.
9. L-Histidinol <=> L-Histidinal. L-Histidinol + NAD+ <=> L-Histidinal + NADH + H+ (R03012, EC 1.1.1.23). Catalysed by histidinol dehydrogenase: TK90_0378.
10. L-Histidinal <=> L-Histidine. L-Histidinal + H2O + NAD+ <=> L-Histidine + NADH + H+ (R01163, EC 1.1.1.23). Catalysed by histidinol dehydrogenase: TK90_0378.

Heme biosynthesis, plants and bacteria, glutamate => heme (module M00121, complete in this genome)
1. L-Glutamate <=> L-Glutamyl-tRNA(Glu). tRNA(Glu) + L-Glutamate + ATP <=> L-Glutamyl-tRNA(Glu) + Diphosphate + AMP (R05578, EC 6.1.1.17). Catalysed by glutamyl-tRNA synthetase: TK90_0814.
2. L-Glutamyl-tRNA(Glu) <=> (S)-4-Amino-5-oxopentanoate. L-Glutamyl-tRNA(Glu) + NADPH + H+ <=> (S)-4-Amino-5-oxopentanoate + tRNA(Glu) + NADP+ (R04109, EC 1.2.1.70). Catalysed by glutamyl-tRNA reductase: TK90_0341.
3. (S)-4-Amino-5-oxopentanoate <=> 5-Aminolevulinate. 5-Aminolevulinate <=> (S)-4-Amino-5-oxopentanoate (R02272, EC 5.4.3.8). Catalysed by glutamate-1-semialdehyde 2,1-aminomutase: TK90_0391.
4. 5-Aminolevulinate <=> Porphobilinogen. 2 5-Aminolevulinate <=> Porphobilinogen + 2 H2O (R00036, EC 4.2.1.24). Catalysed by porphobilinogen synthase: TK90_2280.
5. Porphobilinogen <=> Hydroxymethylbilane. 4 Porphobilinogen + H2O <=> Hydroxymethylbilane + 4 Ammonia (R00084, EC 2.5.1.61). Catalysed by hydroxymethylbilane synthase: TK90_0012.
6. Hydroxymethylbilane <=> Uroporphyrinogen III. Hydroxymethylbilane <=> Uroporphyrinogen III + H2O (R03165, EC 4.2.1.75). Catalysed by uroporphyrinogen-III synthase: TK90_0011, TK90_0672.
7. Uroporphyrinogen III <=> Coproporphyrinogen III. Uroporphyrinogen III <=> Coproporphyrinogen III + 4 CO2 (R03197, EC 4.1.1.37). Catalysed by uroporphyrinogen decarboxylase: TK90_0272.
8. Coproporphyrinogen III <=> Protoporphyrinogen IX. Coproporphyrinogen III + Oxygen <=> Protoporphyrinogen IX + 2 CO2 + 2 H2O (R03220, EC 1.3.3.3). Catalysed by coproporphyrinogen III oxidase: TK90_2279. Alternatively: Coproporphyrinogen III + 2 S-Adenosyl-L-methionine <=> Protoporphyrinogen IX + 2 CO2 + 2 L-Methionine + 2 5'-Deoxyadenosine (R06895, EC 1.3.98.3). Catalysed by oxygen-independent coproporphyrinogen III oxidase: TK90_1511.
9. Protoporphyrinogen IX => Protoporphyrin. Protoporphyrinogen IX + 3 Acceptor <=> Protoporphyrin + 3 Reduced acceptor (R12605, EC 1.3.99.-). Catalysed by protoporphyrinogen IX oxidase: TK90_0398.
10. Protoporphyrin <=> Heme. Protoporphyrin + Fe2+ <=> Heme + 2 H+ (R00310, EC 4.98.1.1). Catalysed by protoporphyrin/coproporphyrin ferrochelatase: TK90_0253.

Riboflavin biosynthesis, plants and bacteria, GTP => riboflavin/FMN/FAD (module M00125, complete in this genome)
1. GTP <=> 2,5-Diamino-6-(5-phospho-D-ribosylamino)pyrimidin-4(3H)-one. GTP + 4 H2O <=> Formate + 2,5-Diamino-6-(5-phospho-D-ribosylamino)pyrimidin-4(3H)-one + 2 Orthophosphate (R00425, EC 3.5.4.25). Catalysed by GTP cyclohydrolase II: TK90_1278; 3,4-dihydroxy 2-butanone 4-phosphate synthase / GTP cyclohydrolase II: TK90_1883.
2. 2,5-Diamino-6-(5-phospho-D-ribosylamino)pyrimidin-4(3H)-one <=> 5-Amino-6-(5'-phosphoribosylamino)uracil. 2,5-Diamino-6-(5-phospho-D-ribosylamino)pyrimidin-4(3H)-one + H2O <=> 5-Amino-6-(5'-phosphoribosylamino)uracil + Ammonia (R03459, EC 3.5.4.26). Catalysed by diaminohydroxyphosphoribosylaminopyrimidine deaminase / 5-amino-6-(5-phosphoribosylamino)uracil reductase: TK90_1885.
3. 5-Amino-6-(5'-phosphoribosylamino)uracil <=> 5-Amino-6-(5'-phospho-D-ribitylamino)uracil. 5-Amino-6-(5'-phospho-D-ribitylamino)uracil + NADP+ <=> 5-Amino-6-(5'-phosphoribosylamino)uracil + NADPH + H+ (R03458, EC 1.1.1.193). Catalysed by diaminohydroxyphosphoribosylaminopyrimidine deaminase / 5-amino-6-(5-phosphoribosylamino)uracil reductase: TK90_1885.
4. 5-Amino-6-(5'-phospho-D-ribitylamino)uracil <=> 5-Amino-6-(1-D-ribitylamino)uracil. 5-Amino-6-(5'-phospho-D-ribitylamino)uracil + H2O <=> 5-Amino-6-(1-D-ribitylamino)uracil + Orthophosphate (R07280, EC 3.1.3.104). Catalysed by FMN hydrolase / 5-amino-6-(5-phospho-D-ribitylamino)uracil phosphatase: TK90_1771.
5. New starting compound: D-Ribulose 5-phosphate <=> L-3,4-Dihydroxybutan-2-one 4-phosphate. D-Ribulose 5-phosphate <=> L-3,4-Dihydroxybutan-2-one 4-phosphate + Formate (R07281, EC 4.1.99.12). Catalysed by 3,4-dihydroxy 2-butanone 4-phosphate synthase / GTP cyclohydrolase II: TK90_1883.
6. 5-Amino-6-(1-D-ribitylamino)uracil + L-3,4-Dihydroxybutan-2-one 4-phosphate <=> 6,7-Dimethyl-8-(D-ribityl)lumazine. 5-Amino-6-(1-D-ribitylamino)uracil + L-3,4-Dihydroxybutan-2-one 4-phosphate <=> 6,7-Dimethyl-8-(D-ribityl)lumazine + 2 H2O + Orthophosphate (R04457, EC 2.5.1.78). Catalysed by 6,7-dimethyl-8-ribityllumazine synthase: TK90_1681.
7. 6,7-Dimethyl-8-(D-ribityl)lumazine <=> Riboflavin. 2 6,7-Dimethyl-8-(D-ribityl)lumazine <=> Riboflavin + 5-Amino-6-(1-D-ribitylamino)uracil (R00066, EC 2.5.1.9). Catalysed by riboflavin synthase: TK90_1884.
8. Riboflavin <=> FMN. ATP + Riboflavin <=> ADP + FMN (R00549, EC 2.7.1.26). Catalysed by riboflavin kinase / FMN adenylyltransferase: TK90_2557.
9. FMN <=> FAD. ATP + FMN <=> Diphosphate + FAD (R00161, EC 2.7.7.2). Catalysed by riboflavin kinase / FMN adenylyltransferase: TK90_2557.

Ubiquinone biosynthesis, prokaryotes, chorismate (+ polyprenyl-PP) => ubiquinol (module M00117, complete in this genome)
1. Chorismate <=> 4-Hydroxybenzoate. 4-Hydroxybenzoate + Pyruvate <=> Chorismate (R01302, EC 4.1.3.40). Catalysed by chorismate lyase / 3-hydroxybenzoate synthase: TK90_1054, TK90_1999.
2. 4-Hydroxybenzoate + all-trans-Polyprenyl diphosphate <=> 4-Hydroxy-3-polyprenylbenzoate. all-trans-Polyprenyl diphosphate + 4-Hydroxybenzoate <=> 4-Hydroxy-3-polyprenylbenzoate + Diphosphate (R05000, EC 2.5.1.39). Catalysed by 4-hydroxybenzoate polyprenyltransferase: TK90_2283.
3. 4-Hydroxy-3-polyprenylbenzoate <=> 2-Polyprenylphenol. 2-Polyprenylphenol + CO2 <=> 4-Hydroxy-3-polyprenylbenzoate (R04985, EC 4.1.1.98). Catalysed by 4-hydroxy-3-polyprenylbenzoate decarboxylase: TK90_0008; flavin prenyltransferase: TK90_0360.
4. 2-Polyprenylphenol <=> 2-Polyprenyl-6-hydroxyphenol. 2-Polyprenylphenol + NADPH + H+ + Oxygen <=> 2-Polyprenyl-6-hydroxyphenol + NADP+ + H2O (R08768, EC 1.14.13.240). Catalysed by 2-polyprenylphenol 6-hydroxylase: TK90_1819.
5. 2-Polyprenyl-6-hydroxyphenol <=> 2-Polyprenyl-6-methoxyphenol. 2-Polyprenyl-6-hydroxyphenol + S-Adenosyl-L-methionine <=> 2-Polyprenyl-6-methoxyphenol + S-Adenosyl-L-homocysteine (R08769, EC 2.1.1.222). Catalysed by 2-polyprenyl-6-hydroxyphenyl methylase / 3-demethylubiquinone-9 3-methyltransferase: TK90_1507.
6. 2-Polyprenyl-6-methoxyphenol <=> 2-Methoxy-6-all-trans-polyprenyl-1,4-benzoquinol. 2-Polyprenyl-6-methoxyphenol + Oxygen <=> 2-Methoxy-6-all-trans-polyprenyl-1,4-benzoquinol + H2O (R12658, EC 1.14.13.-). Catalysed by 2-octaprenyl-6-methoxyphenol hydroxylase: TK90_1820.
7. 2-Methoxy-6-all-trans-polyprenyl-1,4-benzoquinol <=> 5-Methoxy-2-methyl-3-(all-trans-polyprenyl)benzene-1,4-diol. S-Adenosyl-L-methionine + 2-Methoxy-6-all-trans-polyprenyl-1,4-benzoquinol <=> S-Adenosyl-L-homocysteine + 5-Methoxy-2-methyl-3-(all-trans-polyprenyl)benzene-1,4-diol (R09737, EC 2.1.1.201). Catalysed by demethylmenaquinone methyltransferase / 2-methoxy-6-polyprenyl-1,4-benzoquinol methylase: TK90_0103, TK90_1055.
8. 5-Methoxy-2-methyl-3-(all-trans-polyprenyl)benzene-1,4-diol <=> 3-Demethylubiquinol. 5-Methoxy-2-methyl-3-(all-trans-polyprenyl)benzene-1,4-diol + Reduced acceptor + Oxygen <=> 3-Demethylubiquinol + Acceptor + H2O (R12067, EC 1.14.99.60). Catalysed by 3-demethoxyubiquinol 3-hydroxylase: TK90_2311.
9. 3-Demethylubiquinol <=> Ubiquinol. S-Adenosyl-L-methionine + 3-Demethylubiquinol <=> S-Adenosyl-L-homocysteine + Ubiquinol (R12657, EC 2.1.1.64). Catalysed by 2-polyprenyl-6-hydroxyphenyl methylase / 3-demethylubiquinone-9 3-methyltransferase: TK90_1507.

Siroheme biosynthesis, glutamyl-tRNA => siroheme (module M00846, complete in this genome)
1. L-Glutamyl-tRNA(Glu) <=> (S)-4-Amino-5-oxopentanoate. Reaction R04109 (TK90_0341), as in step 2 of module M00121.
2. (S)-4-Amino-5-oxopentanoate <=> 5-Aminolevulinate. Reaction R02272 (TK90_0391), as in step 3 of module M00121.
3. 5-Aminolevulinate <=> Porphobilinogen. Reaction R00036 (TK90_2280), as in step 4 of module M00121.
4. Porphobilinogen <=> Hydroxymethylbilane. Reaction R00084 (TK90_0012), as in step 5 of module M00121.
5. Hydroxymethylbilane <=> Uroporphyrinogen III. Reaction R03165 (TK90_0011, TK90_0672), as in step 6 of module M00121.
6. Uroporphyrinogen III <=> Precorrin 2. 2 S-Adenosyl-L-methionine + Uroporphyrinogen III <=> 2 S-Adenosyl-L-homocysteine + Precorrin 2 (R03194, EC 2.1.1.107). Catalysed by uroporphyrin-III C-methyltransferase / precorrin-2 dehydrogenase / sirohydrochlorin ferrochelatase: TK90_0671, TK90_0797.
7. Precorrin 2 <=> Sirohydrochlorin. Precorrin 2 + NAD+ <=> Sirohydrochlorin + NADH + H+ (R03947, EC 1.3.1.76). Catalysed by uroporphyrin-III C-methyltransferase / precorrin-2 dehydrogenase / sirohydrochlorin ferrochelatase: TK90_0671, TK90_0797.
8. Sirohydrochlorin <=> Siroheme. Siroheme + 2 H+ <=> Fe2+ + Sirohydrochlorin (R02864, EC 4.99.1.4). Catalysed by uroporphyrin-III C-methyltransferase / precorrin-2 dehydrogenase / sirohydrochlorin ferrochelatase: TK90_0671, TK90_0797.

Tryptophan biosynthesis, chorismate => tryptophan (module M00023, complete in this genome)
1. Chorismate <=> Anthranilate. Chorismate + Ammonia <=> Anthranilate + Pyruvate + H2O (R00985, EC 4.1.3.27). Catalysed by anthranilate synthase component I: TK90_2362; anthranilate synthase component II: TK90_2361. Alternatively: Chorismate + L-Glutamine <=> Anthranilate + Pyruvate + L-Glutamate (R00986, EC 4.1.3.27). Catalysed by anthranilate synthase component I: TK90_2362; anthranilate synthase component II: TK90_2361.
2. Anthranilate <=> N-(5-Phospho-D-ribosyl)anthranilate. N-(5-Phospho-D-ribosyl)anthranilate + Diphosphate <=> Anthranilate + 5-Phospho-alpha-D-ribose 1-diphosphate (R01073, EC 2.4.2.18). Catalysed by anthranilate phosphoribosyltransferase: TK90_2359.
3. N-(5-Phospho-D-ribosyl)anthranilate <=> 1-(2-Carboxyphenylamino)-1-deoxy-D-ribulose 5-phosphate (R03509, EC 5.3.1.24). Catalysed by phosphoribosylanthranilate isomerase: TK90_1336.
4. 1-(2-Carboxyphenylamino)-1-deoxy-D-ribulose 5-phosphate <=> Indoleglycerol phosphate. 1-(2-Carboxyphenylamino)-1-deoxy-D-ribulose 5-phosphate <=> Indoleglycerol phosphate + CO2 + H2O (R03508, EC 4.1.1.48). Catalysed by indole-3-glycerol phosphate synthase: TK90_2358.
5. Indoleglycerol phosphate <=> L-Tryptophan. L-Serine + Indoleglycerol phosphate <=> L-Tryptophan + D-Glyceraldehyde 3-phosphate + H2O (R02722, EC 4.2.1.20). Catalysed by tryptophan synthase alpha chain: TK90_1333; tryptophan synthase beta chain: TK90_1334, TK90_1358.

Leucine biosynthesis, 2-oxoisovalerate => 2-oxoisocaproate (module M00432, complete in this genome)
1. 3-Methyl-2-oxobutanoic acid + Acetyl-CoA <=> alpha-Isopropylmalate. alpha-Isopropylmalate + CoA <=> Acetyl-CoA + 3-Methyl-2-oxobutanoic acid + H2O (R01213, EC 2.3.3.13). Catalysed by 2-isopropylmalate synthase: TK90_1708.
2. alpha-Isopropylmalate <=> (2R,3S)-3-Isopropylmalate. alpha-Isopropylmalate <=> 2-Isopropylmaleate + H2O (R03968, EC 4.2.1.33). Catalysed by 3-isopropylmalate/(R)-2-methylmalate dehydratase large subunit: TK90_1343; 3-isopropylmalate/(R)-2-methylmalate dehydratase small subunit: TK90_1342. Then: (2R,3S)-3-Isopropylmalate <=> 2-Isopropylmaleate + H2O (R04001, EC 4.2.1.33). Catalysed by 3-isopropylmalate/(R)-2-methylmalate dehydratase large subunit: TK90_1343; 3-isopropylmalate/(R)-2-methylmalate dehydratase small subunit: TK90_1342.
3. (2R,3S)-3-Isopropylmalate => 4-Methyl-2-oxopentanoate. (2R,3S)-3-Isopropylmalate + NAD+ <=> (2S)-2-Isopropyl-3-oxosuccinate + NADH + H+ (R04426, EC 1.1.1.85). Catalysed by 3-isopropylmalate dehydrogenase: TK90_1341. Then: 4-Methyl-2-oxopentanoate + CO2 <=> (2S)-2-Isopropyl-3-oxosuccinate (R01652). Non-enzymatic.

C5 isoprenoid biosynthesis, non-mevalonate pathway (module M00096, partly present)
1. D-Glyceraldehyde 3-phosphate + Pyruvate <=> 1-Deoxy-D-xylulose 5-phosphate. Pyruvate + D-Glyceraldehyde 3-phosphate <=> 1-Deoxy-D-xylulose 5-phosphate + CO2 (R05636, EC 2.2.1.7). Catalysed by 1-deoxy-D-xylulose-5-phosphate synthase: TK90_0415.
2. 1-Deoxy-D-xylulose 5-phosphate <=> 2-C-Methyl-D-erythritol 4-phosphate. 2-C-Methyl-D-erythritol 4-phosphate + NADP+ <=> 1-Deoxy-D-xylulose 5-phosphate + NADPH + H+ (R05688, EC 1.1.1.267). Catalysed by 1-deoxy-D-xylulose-5-phosphate reductoisomerase: TK90_1491.
3. 2-C-Methyl-D-erythritol 4-phosphate <=> 4-(Cytidine 5'-diphospho)-2-C-methyl-D-erythritol. 2-C-Methyl-D-erythritol 4-phosphate + CTP <=> 4-(Cytidine 5'-diphospho)-2-C-methyl-D-erythritol + Diphosphate (R05633, EC 2.7.7.60). Catalysed by 2-C-methyl-D-erythritol 4-phosphate cytidylyltransferase: TK90_1468.
4. 4-(Cytidine 5'-diphospho)-2-C-methyl-D-erythritol <=> 2-Phospho-4-(cytidine 5'-diphospho)-2-C-methyl-D-erythritol. 4-(Cytidine 5'-diphospho)-2-C-methyl-D-erythritol + ATP <=> 2-Phospho-4-(cytidine 5'-diphospho)-2-C-methyl-D-erythritol + ADP (R05634, EC 2.7.1.148). Catalysed by 4-diphosphocytidyl-2-C-methyl-D-erythritol kinase: TK90_0344.
5. 2-Phospho-4-(cytidine 5'-diphospho)-2-C-methyl-D-erythritol <=> 2-C-Methyl-D-erythritol 2,4-cyclodiphosphate. 2-Phospho-4-(cytidine 5'-diphospho)-2-C-methyl-D-erythritol <=> 2-C-Methyl-D-erythritol 2,4-cyclodiphosphate + CMP (R05637, EC 4.6.1.12). Catalysed by 2-C-methyl-D-erythritol 2,4-cyclodiphosphate synthase: TK90_1467.
6. 2-C-Methyl-D-erythritol 2,4-cyclodiphosphate <=> 1-Hydroxy-2-methyl-2-butenyl 4-diphosphate. 2-C-Methyl-D-erythritol 2,4-cyclodiphosphate + 2 Reduced ferredoxin <=> 1-Hydroxy-2-methyl-2-butenyl 4-diphosphate + H2O + 2 Oxidized ferredoxin (R08689, EC 1.17.7.1). Catalysed by (E)-4-hydroxy-3-methylbut-2-enyl-diphosphate synthase: TK90_0582. Alternatively: 1-Hydroxy-2-methyl-2-butenyl 4-diphosphate + H2O + Oxidized flavodoxin <=> 2-C-Methyl-D-erythritol 2,4-cyclodiphosphate + Reduced flavodoxin (R10859, EC 1.17.7.3). Catalysed by (E)-4-hydroxy-3-methylbut-2-enyl-diphosphate synthase: TK90_0582.
7. 1-Hydroxy-2-methyl-2-butenyl 4-diphosphate <=> Isopentenyl diphosphate. 1-Hydroxy-2-methyl-2-butenyl 4-diphosphate + 2 Reduced ferredoxin + 2 H+ <=> Isopentenyl diphosphate + 2 Oxidized ferredoxin + H2O (R05884, EC 1.17.7.4). Catalysed by 4-hydroxy-3-methylbut-2-en-1-yl diphosphate reductase: TK90_2553.
8. Isopentenyl diphosphate <=> Dimethylallyl diphosphate. Reaction R01123. No gene is listed for this step.

Lysine biosynthesis, DAP aminotransferase pathway, aspartate => lysine (module M00527, partly present)
1. L-Aspartate <=> 4-Phospho-L-aspartate. ATP + L-Aspartate <=> ADP + 4-Phospho-L-aspartate (R00480, EC 2.7.2.4). Catalysed by aspartate kinase: TK90_1613.
2. 4-Phospho-L-aspartate <=> L-Aspartate 4-semialdehyde. L-Aspartate 4-semialdehyde + Orthophosphate + NADP+ <=> 4-Phospho-L-aspartate + NADPH + H+ (R02291, EC 1.2.1.11). Catalysed by aspartate-semialdehyde dehydrogenase: TK90_1340.
3. L-Aspartate 4-semialdehyde <=> (2S,4S)-4-Hydroxy-2,3,4,5-tetrahydrodipicolinate. L-Aspartate 4-semialdehyde + Pyruvate <=> (2S,4S)-4-Hydroxy-2,3,4,5-tetrahydrodipicolinate + H2O (R10147, EC 4.3.3.7). Catalysed by 4-hydroxy-tetrahydrodipicolinate synthase: TK90_0410.
4. (2S,4S)-4-Hydroxy-2,3,4,5-tetrahydrodipicolinate <=> 2,3,4,5-Tetrahydrodipicolinate. 2,3,4,5-Tetrahydrodipicolinate + NAD+ + H2O <=> (2S,4S)-4-Hydroxy-2,3,4,5-tetrahydrodipicolinate + NADH + H+ (R04198, EC 1.17.1.8). Catalysed by 4-hydroxy-tetrahydrodipicolinate reductase: TK90_1844. Alternatively: 2,3,4,5-Tetrahydrodipicolinate + NADP+ + H2O <=> (2S,4S)-4-Hydroxy-2,3,4,5-tetrahydrodipicolinate + NADPH + H+ (R04199, EC 1.17.1.8). Catalysed by 4-hydroxy-tetrahydrodipicolinate reductase: TK90_1844.
5. 2,3,4,5-Tetrahydrodipicolinate <=> LL-2,6-Diaminoheptanedioate. Reaction R07613. No gene is listed for this step.
6. LL-2,6-Diaminoheptanedioate <=> meso-2,6-Diaminoheptanedioate (R02735, EC 5.1.1.7). Catalysed by diaminopimelate epimerase: TK90_0119.
7. meso-2,6-Diaminoheptanedioate <=> L-Lysine. meso-2,6-Diaminoheptanedioate <=> L-Lysine + CO2 (R00451, EC 4.1.1.20). Catalysed by diaminopimelate decarboxylase: TK90_0121, TK90_2528.

Shikimate pathway, phosphoenolpyruvate + erythrose-4P => chorismate (module M00022, partly present)
1. Phosphoenolpyruvate + D-Erythrose 4-phosphate <=> 2-Dehydro-3-deoxy-D-arabino-heptonate 7-phosphate. Phosphoenolpyruvate + D-Erythrose 4-phosphate + H2O <=> 2-Dehydro-3-deoxy-D-arabino-heptonate 7-phosphate + Orthophosphate (R01826, EC 2.5.1.54). Catalysed by 3-deoxy-7-phosphoheptulonate synthase: TK90_0379.
2. 2-Dehydro-3-deoxy-D-arabino-heptonate 7-phosphate <=> 3-Dehydroquinate. 2-Dehydro-3-deoxy-D-arabino-heptonate 7-phosphate <=> 3-Dehydroquinate + Orthophosphate (R03083, EC 4.2.3.4). Catalysed by 3-dehydroquinate synthase: TK90_0268.
3. 3-Dehydroquinate <=> 3-Dehydroshikimate. 3-Dehydroquinate <=> 3-Dehydroshikimate + H2O (R03084, EC 4.2.1.10). Catalysed by 3-dehydroquinate dehydratase II: TK90_2241.
4. 3-Dehydroshikimate <=> Shikimate. Shikimate + NADP+ <=> 3-Dehydroshikimate + NADPH + H+ (R02413, EC 1.1.1.25). Catalysed by shikimate dehydrogenase: TK90_2281.
5. Shikimate <=> Shikimate 3-phosphate. ATP + Shikimate <=> ADP + Shikimate 3-phosphate (R02412, EC 2.7.1.71). Catalysed by shikimate kinase: TK90_0280.
6. Shikimate 3-phosphate <=> 5-O-(1-Carboxyvinyl)-3-phosphoshikimate. Reaction R03460. No gene is listed for this step.
7. 5-O-(1-Carboxyvinyl)-3-phosphoshikimate <=> Chorismate. 5-O-(1-Carboxyvinyl)-3-phosphoshikimate <=> Chorismate + Orthophosphate (R01714, EC 4.2.3.5). Catalysed by chorismate synthase: TK90_1740.

Threonine biosynthesis, aspartate => homoserine => threonine (module M00018, partly present)
1. L-Aspartate <=> 4-Phospho-L-aspartate. Reaction R00480 (TK90_1613), as in step 1 of module M00527.
2. 4-Phospho-L-aspartate <=> L-Aspartate 4-semialdehyde. Reaction R02291 (TK90_1340), as in step 2 of module M00527.
3. L-Aspartate 4-semialdehyde <=> L-Homoserine. L-Homoserine + NAD+ <=> L-Aspartate 4-semialdehyde + NADH + H+ (R01773, EC 1.1.1.3). Catalysed by homoserine dehydrogenase: TK90_1281. Alternatively: L-Homoserine + NADP+ <=> L-Aspartate 4-semialdehyde + NADPH + H+ (R01775, EC 1.1.1.3). Catalysed by homoserine dehydrogenase: TK90_1281.
4. L-Homoserine <=> O-Phospho-L-homoserine. Reaction R01771. No gene is listed for this step.
5. O-Phospho-L-homoserine <=> L-Threonine. O-Phospho-L-homoserine + H2O <=> L-Threonine + Orthophosphate (R01466, EC 4.2.3.1). Catalysed by threonine synthase: TK90_1280.

Ornithine-ammonia cycle (module M00978, partly present)
1. Ammonia <=> L-Glutamine. ATP + L-Glutamate + Ammonia <=> ADP + Orthophosphate + L-Glutamine (R00253, EC 6.3.1.2). Catalysed by glutamine synthetase: TK90_2577.
2. L-Glutamine <=> Carbamoyl phosphate. 2 ATP + L-Glutamine + HCO3- + H2O <=> 2 ADP + Orthophosphate + L-Glutamate + Carbamoyl phosphate (R00575, EC 6.3.5.5). Catalysed by carbamoyl-phosphate synthase large subunit: TK90_0699; carbamoyl-phosphate synthase small subunit: TK90_0698.
3. Carbamoyl phosphate <=> L-Citrulline. Carbamoyl phosphate + L-Ornithine <=> Orthophosphate + L-Citrulline (R01398, EC 2.1.3.3). Catalysed by ornithine carbamoyltransferase: TK90_0945.
4. L-Citrulline <=> N-(L-Arginino)succinate. ATP + L-Citrulline + L-Aspartate <=> AMP + Diphosphate + N-(L-Arginino)succinate (R01954, EC 6.3.4.5). Catalysed by argininosuccinate synthase: TK90_0355.
5. N-(L-Arginino)succinate <=> L-Arginine. N-(L-Arginino)succinate <=> Fumarate + L-Arginine (R01086, EC 4.3.2.1). Catalysed by argininosuccinate lyase: TK90_0015.
6. L-Arginine <=> CO2 + Ammonia. Reaction R13308. No gene is listed for this step.

Glyoxylate cycle (module M00012, partly present)
1. Acetyl-CoA + Oxaloacetate <=> Citrate. Citrate + CoA <=> Acetyl-CoA + H2O + Oxaloacetate (R00351, EC 2.3.3.1). Catalysed by citrate synthase: TK90_0995.
2. Citrate <=> cis-Aconitate. Citrate <=> cis-Aconitate + H2O (R01325, EC 4.2.1.3). Catalysed by aconitate hydratase: TK90_1268.
3. cis-Aconitate <=> Isocitrate. Isocitrate <=> cis-Aconitate + H2O (R01900, EC 4.2.1.3). Catalysed by aconitate hydratase: TK90_1268.
4. Isocitrate <=> Glyoxylate. Reaction R00479. No gene is listed for this step.
5. Acetyl-CoA + Glyoxylate => (S)-Malate. Reaction R00472 or R00473 then R10612. No gene is listed for this step.
6. (S)-Malate <=> Oxaloacetate. (S)-Malate + NAD+ <=> Oxaloacetate + NADH + H+ (R00342, EC 1.1.1.37). Catalysed by malate dehydrogenase: TK90_2377.

Pantothenate biosynthesis, valine/L-aspartate => pantothenate (module M00119, partly present)
1. L-Valine <=> 3-Methyl-2-oxobutanoic acid. Reaction R01214 (TK90_0301), as in step 5 of module M00019.
2. 3-Methyl-2-oxobutanoic acid <=> 2-Dehydropantoate. 5,10-Methylenetetrahydrofolate + 3-Methyl-2-oxobutanoic acid + H2O <=> Tetrahydrofolate + 2-Dehydropantoate (R01226, EC 2.1.2.11). Catalysed by 3-methyl-2-oxobutanoate hydroxymethyltransferase: TK90_2043.
3. 2-Dehydropantoate <=> (R)-Pantoate. Reaction R02472. No gene is listed for this step.
4. New starting compound: L-Aspartate <=> beta-Alanine. L-Aspartate <=> beta-Alanine + CO2 (R00489, EC 4.1.1.11). Catalysed by aspartate 1-decarboxylase: TK90_2041.
5. (R)-Pantoate + beta-Alanine <=> Pantothenate. ATP + (R)-Pantoate + beta-Alanine <=> AMP + Diphosphate + Pantothenate (R02473, EC 6.3.2.1). Catalysed by pantoate--beta-alanine ligase: TK90_2042.

C10-C20 isoprenoid biosynthesis, bacteria (module M00364, partly present)
1. Dimethylallyl diphosphate + Isopentenyl diphosphate <=> Geranyl diphosphate. Dimethylallyl diphosphate + Isopentenyl diphosphate <=> Diphosphate + Geranyl diphosphate (R01658, EC 2.5.1.1). Catalysed by geranylgeranyl diphosphate synthase, type II: TK90_0416.
2. Geranyl diphosphate + Isopentenyl diphosphate <=> trans,trans-Farnesyl diphosphate. Geranyl diphosphate + Isopentenyl diphosphate <=> Diphosphate + trans,trans-Farnesyl diphosphate (R02003, EC 2.5.1.10). Catalysed by geranylgeranyl diphosphate synthase, type II: TK90_0416.
3. trans,trans-Farnesyl diphosphate + Isopentenyl diphosphate <=> Geranylgeranyl diphosphate. trans,trans-Farnesyl diphosphate + Isopentenyl diphosphate <=> Diphosphate + Geranylgeranyl diphosphate (R02061, EC 2.5.1.29). Catalysed by geranylgeranyl diphosphate synthase, type II: TK90_0416.

Trehalose biosynthesis, D-glucose-1P => trehalose (module M00565, partly present)
1. D-Glucose 1-phosphate <=> ADP-glucose. ATP + D-Glucose 1-phosphate <=> Diphosphate + ADP-glucose (R00948, EC 2.7.7.27). Catalysed by glucose-1-phosphate adenylyltransferase: TK90_1529.
2. ADP-glucose <=> Amylose. ADP-glucose + Amylose <=> ADP + Amylose (R02421, EC 2.4.1.21). Catalysed by starch synthase: TK90_2120.
3. Amylose <=> Starch (R02110, EC 2.4.1.18). Catalysed by 1,4-alpha-glucan branching enzyme: TK90_1530.
4. Starch <=> Maltodextrin. Reaction R11261. No gene is listed for this step.
5. Maltodextrin <=> 1-alpha-D-[(1->4)-alpha-D-Glucosyl](n-1)-alpha-D-glucopyranoside. Reaction R01824. No gene is listed for this step.
6. 1-alpha-D-[(1->4)-alpha-D-Glucosyl](n-1)-alpha-D-glucopyranoside <=> alpha,alpha-Trehalose. Reaction R11256. No gene is listed for this step.

Further reactions
- 7,9,12-Octaketide intermediate 3 <=> Octaketide bicyclic intermediate. 7,9,12-Octaketide intermediate 3 <=> Octaketide bicyclic intermediate + H2O (R09305, EC 4.-.-.-). Catalysed by cyclase: TK90_1033.
- Geranylgeranyl diphosphate <=> Prephytoene diphosphate. 2 Geranylgeranyl diphosphate <=> Diphosphate + Prephytoene diphosphate (R02065, EC 2.5.1.32). Catalysed by 15-cis-phytoene synthase: TK90_1512.
- Prephytoene diphosphate <=> 15-cis-Phytoene. Prephytoene diphosphate <=> Diphosphate + 15-cis-Phytoene (R04218, EC 2.5.1.32). Catalysed by 15-cis-phytoene synthase: TK90_1512.
- trans-Anhydromevalonate 5-phosphate <=> Isopentenyl phosphate. trans-Anhydromevalonate 5-phosphate <=> Isopentenyl phosphate + CO2 (R12895, EC 4.1.1.126). Catalysed by flavin prenyltransferase: TK90_0360.
- D-Ribulose 1,5-bisphosphate <=> 2-Phosphoglycolate + 3-Phospho-D-glycerate. D-Ribulose 1,5-bisphosphate + Oxygen <=> 3-Phospho-D-glycerate + 2-Phosphoglycolate (R03140, EC 4.1.1.39). Catalysed by ribulose-bisphosphate carboxylase large chain: TK90_0858; ribulose-bisphosphate carboxylase small chain: TK90_0859.
- 2-Phosphoglycolate <=> Glycolate. 2-Phosphoglycolate + H2O <=> Glycolate + Orthophosphate (R01334, EC 3.1.3.18). Catalysed by phosphoglycolate phosphatase: TK90_1192, TK90_2363.
- Glycolate + Oxygen <=> Glyoxylate + Hydrogen peroxide (R00475, EC 1.1.3.15). Catalysed by glycolate dehydrogenase FAD-linked subunit: TK90_0997; glycolate dehydrogenase FAD-binding subunit: TK90_1893; glycolate dehydrogenase iron-sulfur subunit: TK90_1894, TK90_2310.
- Glyoxylate + L-Glutamate <=> 2-Oxoglutarate + Glycine. Glycine + 2-Oxoglutarate <=> Glyoxylate + L-Glutamate (R00372, EC 2.6.1.44). Catalysed by alanine-glyoxylate transaminase / serine-glyoxylate transaminase / serine-pyruvate transaminase: TK90_1895.
- Glycine <=> L-Serine. 5,10-Methylenetetrahydrofolate + Glycine + H2O <=> Tetrahydrofolate + L-Serine (R00945, EC 2.1.2.1). Catalysed by glycine hydroxymethyltransferase: TK90_1887.
- L-Serine + Glyoxylate <=> Hydroxypyruvate + Glycine (R00588, EC 2.6.1.45). Catalysed by alanine-glyoxylate transaminase / serine-glyoxylate transaminase / serine-pyruvate transaminase: TK90_1895.
- Hydroxypyruvate <=> D-Glycerate. D-Glycerate + NAD+ <=> Hydroxypyruvate + NADH + H+ (R01388, EC 1.1.1.29). Catalysed by glycerate dehydrogenase: TK90_0895.
- Glycine <=> Ammonia. Glycine + Tetrahydrofolate + NAD+ <=> 5,10-Methylenetetrahydrofolate + Ammonia + CO2 + NADH + H+ (R01221, EC 1.4.1.27). Catalysed by glycine cleavage system P protein (glycine dehydrogenase) subunit 1: TK90_1718; glycine cleavage system P protein (glycine dehydrogenase) subunit 2: TK90_1716; dihydrolipoyl dehydrogenase: TK90_0353, TK90_0550; glycine cleavage system T protein (aminomethyltransferase): TK90_1720; glycine cleavage system H protein: TK90_0638, TK90_0640, TK90_1719, TK90_1746.
- 1,4-Dihydroxy-2-naphthoate + all-trans-Polyprenyl diphosphate <=> Demethylmenaquinol. all-trans-Polyprenyl diphosphate + 1,4-Dihydroxy-2-naphthoate <=> Demethylmenaquinol + Diphosphate + CO2 (R10757, EC 2.5.1.74). Catalysed by 1,4-dihydroxy-2-naphthoate polyprenyltransferase: TK90_1408.
- Demethylmenaquinol <=> Menaquinol. Demethylmenaquinol + S-Adenosyl-L-methionine <=> Menaquinol + S-Adenosyl-L-homocysteine (R09736, EC 2.1.1.163). Catalysed by demethylmenaquinone methyltransferase / 2-methoxy-6-polyprenyl-1,4-benzoquinol methylase: TK90_0103, TK90_1055.
- D-Mannose 6-phosphate <=> D-Mannose 1-phosphate (R01818, EC 5.4.2.8). Catalysed by phosphomannomutase / phosphoglucomutase: TK90_1093.
- D-Mannose 1-phosphate <=> GDP-mannose. GTP + D-Mannose 1-phosphate <=> Diphosphate + GDP-mannose (R00885, EC 2.7.7.13). Catalysed by mannose-1-phosphate guanylyltransferase: TK90_1094.
